Organism: Succinivibrio dextrinosolvens H5
Category: Metabolic
Propagated by homology from PW000813

Summary:
Asparagine is an amino acid used in protein synthesis, specifically the biosynthesis of glycoproteins. In E.coli, L-asparagine can be synthesized from L-aspartic acid by either utilizing asparagine synthetase B with L-glutamine or ammonia. Both reactions are driven by ATP however the reaction with ammonia utilizes both asparagine synthetase B and aspartate-ammonia ligase.

Pathway: Asparagine Biosynthesis (PW405107)